Taurine and hypotaurine metabolism in Ligilactobacillus salivarius
Subsystem of Lactobacillus salivarius strain 01M14315 (Tjmoutinho/Lactobacillus), a genome-scale metabolic model of Ligilactobacillus salivarius. It holds 3 reactions and 5 genes.
The model file names no subsystems; reactions are grouped by the subsystem or pathway that their identifiers have in BiGG, VMH, KEGG or MetaCyc, so a group may be only a fragment of its pathway.

1. ATP:acetate phosphotransferase (rxn00225_c), EC 2.7.2.1, 2.7.2.15
   ATP + Acetate ⇌ ADP + Acetylphosphate  (cytosol)
   Genes: 1624__SBML_DOTHSBML_DOT__peg_._1064 or 1624__SBML_DOTHSBML_DOT__peg_._858

2. acetyl-CoA:phosphate acetyltransferase (rxn00173_c), EC 2.3.1.8
   Phosphate + Acetyl-CoA ⇌ CoA + Acetylphosphate  (cytosol)
   Genes: 1624__SBML_DOTHSBML_DOT__peg_._896

3. L-arginine:taurine amidinotransferase (rxn14301_c), EC 2.1.4.1
   L-Arginine + Taurine ⇌ Ornithine + Taurocyamine  (cytosol)
   Genes: 1624__SBML_DOTHSBML_DOT__peg_._1730 or 1624__SBML_DOTHSBML_DOT__peg_._1766